Ligilactobacillus_salivarius_MAG_01__testmultiplegenomes.RAST.fbamodel (TheMEMOLab/SalmonMicrobialGenomeAtlas_SMGA): Terpenoid backbone biosynthesis
Organism: Ligilactobacillus salivarius
9 reactions and 6 genes.
The model file names no subsystems; reactions are grouped by the subsystem or pathway that their identifiers have in BiGG, VMH, KEGG or MetaCyc, so a group may be only a fragment of its pathway.

1. Mevalonate NADP plus oxidoreductase CoA acylating, EC 1.1.1.34
   2 NADPH + 2 H+ + HMG-CoA -> 2 NADP + CoA + Mevalonic acid  (cytosol_0)
   Genes: Ligilactobacillus_salivarius_MAG_01__testmultiplegenomes.RAST.CDS.444

2. ATP:(R)-mevalonate 5-phosphotransferase, EC 2.7.1.36
   ATP + Mevalonic acid -> ADP + H+ + 5-phosphomevalonate  (cytosol_0)
   Genes: Ligilactobacillus_salivarius_MAG_01__testmultiplegenomes.RAST.CDS.164

3. ATP:(R)-5-phosphomevalonate phosphotransferase, EC 2.7.4.2
   ATP + H+ + 5-phosphomevalonate -> ADP + 5-diphosphomevalonate  (cytosol_0)
   Genes: Ligilactobacillus_salivarius_MAG_01__testmultiplegenomes.RAST.CDS.166

4. ATP R 5 diphosphomevalonate carboxy lyase adding ATP isopentenyl diphosphate forming, EC 4.1.1.33
   ATP + 5-diphosphomevalonate -> ADP + Phosphate + CO2 + Isopentenyldiphosphate  (cytosol_0)
   Genes: Ligilactobacillus_salivarius_MAG_01__testmultiplegenomes.RAST.CDS.165

5. Isopentenyl-diphosphate delta3-delta2-isomerase, EC 5.3.3.2
   Isopentenyldiphosphate <-> DMAPP  (cytosol_0)
   Genes: Ligilactobacillus_salivarius_MAG_01__testmultiplegenomes.RAST.CDS.167

6. Dimethylallyl-diphosphate:isopentenyl-diphosphate, EC 2.5.1.1
   DMAPP + Isopentenyldiphosphate -> Geranyldiphosphate + H+ + PPi  (cytosol_0)
   Genes: unknown gene

7. Geranyl-diphosphate:isopentenyl-diphosphate geranyltrans-transferase, EC 2.5.1.10
   Isopentenyldiphosphate + Geranyldiphosphate -> PPi + H+ + Farnesyldiphosphate  (cytosol_0)
   Genes: Ligilactobacillus_salivarius_MAG_01__testmultiplegenomes.RAST.CDS.815

8. (2E,6E)-farnesyl-diphosphate:isopentenyl-diphosphate farnesyltranstransferase (adding 4 isopentenyl units), EC 2.5.1.30
   Farnesyldiphosphate + 4 Isopentenyldiphosphate -> 4 PPi + 4 H+ + all-trans-Heptaprenyl diphosphate  (cytosol_0)
   Genes: unknown gene

9. 2E 6E farnesyl diphosphate isopentenyl diphosphate cistransferase adding 8 isopentenyl units, EC 2.5.1.31
   trans,trans,cis-Geranylgeranyl diphosphate + 7 Isopentenyldiphosphate -> 7 H+ + 7 PPi + Bactoprenyl diphosphate  (cytosol_0)
   Genes: unknown gene

Genes: Ligilactobacillus_salivarius_MAG_01__testmultiplegenomes.RAST.CDS.167, Ligilactobacillus_salivarius_MAG_01__testmultiplegenomes.RAST.CDS.444, Ligilactobacillus_salivarius_MAG_01__testmultiplegenomes.RAST.CDS.165, Ligilactobacillus_salivarius_MAG_01__testmultiplegenomes.RAST.CDS.164, Ligilactobacillus_salivarius_MAG_01__testmultiplegenomes.RAST.CDS.166, Ligilactobacillus_salivarius_MAG_01__testmultiplegenomes.RAST.CDS.815